# Triacylglycerol Metabolism TG(12:0/18:0/26:0) (SMP0007009, PW007867)

Organism: Saccharomyces cerevisiae
Category: Metabolite Pathway / Metabolic

## Reactions and transport
1. long-chain fatty acyl-CoA + Glycerol 3-phosphate => Coenzyme A + LPA(12:0/0:0); catalyst: glycerol-3-phosphate O-acyltransferase / dihydroxyacetone phosphate acyltransferase (GPT2); EC 2.3.1.15,2.3.1.42
2. long-chain fatty acyl-CoA + LPA(12:0/0:0) => Coenzyme A + PA(12:0/18:0); catalyst: oleoyl-CoA: lysophosphatidate acyltransferase (LOA1, ALE1, TGL4, SLC1, TGL5); EC 2.3.1.23,2.3.1.51
3. PA(12:0/18:0) + Water => DG(12:0/26:0/0:0) + Phosphate; catalyst: Phosphatidic acid phosphohydrolase 1 (PAH1); EC 3.1.3.4
4. long-chain fatty acyl-CoA + DG(12:0/26:0/0:0) => Coenzyme A + TG(12:0/18:0/26:0); catalyst: Diacylglycerol O-acyltransferase 1 (DGA1); EC 2.3.1.20,2.3.1.22
5. Water + TG(12:0/18:0/26:0) => Hydrogen Ion + DG(12:0/26:0/0:0) + Fatty Acid; catalyst: triacylglycerol lipase complex (TGL3, TGL4, TGL5, TGL1, TGL2); EC 3.1.1.13
6. Water + DG(12:0/26:0/0:0) => Palmitic acid + Hydrogen Ion + MG(18:0/0:0/0:0); catalyst: Lipase 3 (TGL3); EC 3.1.1.3
7. Water + MG(18:0/0:0/0:0) => Glycerol + Palmitic acid + Hydrogen Ion; catalyst: Monoglyceride lipase (YJU3); EC 3.1.1.23
8. DG(12:0/26:0/0:0) + MG(18:0/0:0/0:0) => TG(12:0/18:0/26:0)
9. Cytidine triphosphate + DG(12:0/26:0/0:0) => PA(12:0/18:0) + CDP + Hydrogen Ion; catalyst: CTP-dependent diacylglycerol kinase 1 (DGK1); EC 2.7.1.174
10. long-chain fatty acyl-CoA + Glycerol 3-phosphate => Coenzyme A + LPA(12:0/0:0); catalyst: Glycerol-3-phosphate O-acyltransferase (GPT2, SCT1); EC 2.3.1.15,2.3.1.42

## Proteins
Lipase 3 (TGL3, P40308); Lipase 2 (TGL2, P54857); Lipase 5 (TGL5, Q12043); Lipase 4 (TGL4, P36165); Diacylglycerol O-acyltransferase 1 (DGA1, Q08650); Sterol esterase TGL1 (TGL1, P34163); Monoglyceride lipase (YJU3, P28321); Glycerol-3-phosphate O-acyltransferase 2 (GPT2, P36148); Glycerol-3-phosphate O-acyltransferase 1 (SCT1, P32784); acyl-CoA:lyso-phospholipid acyltransferase (ALE1, Q08548); Probable 1-acyl-sn-glycerol-3-phosphate acyltransferase (SLC1, P33333); Lysophosphatidic acid:oleoyl-CoA acyltransferase 1 (LOA1, Q06508); glycerol-3-phosphate O-acyltransferase / dihydroxyacetone phosphate acyltransferase (GPT2, P36148); CTP-dependent diacylglycerol kinase 1 (DGK1, Q12382); Phosphatidic acid phosphohydrolase 1 (PAH1, P32567)

## Metabolites
CDP; Coenzyme A; Cytidine triphosphate; DG(12:0/26:0/0:0); Fatty Acid; Glycerol; Glycerol 3-phosphate; Hydrogen Ion; LPA(12:0/0:0); MG(18:0/0:0/0:0); PA(12:0/18:0); Palmitic acid; Phosphate; TG(12:0/18:0/26:0); Water; long-chain fatty acyl-CoA

## Description
A triglyceride (TG, triacylglycerol, TAG, or triacylglyceride) is an ester derived from glycerol and three fatty acids. The biosynthesis of triacylglycerol is localized to the endoplasmic reticulum membrane and starts with glycerol 3-phosphate reacting with acyl-CoA through a glycerol-3-phosphate O-acyltransferase resulting in the release of lysophosphatidic acid (LPA). This, in turn, reacts with an acyl-CoA through a lipase complex resulting in the release of CoA and phosphatidic acid. Phosphatidic acid reacts with water through a phosphatidic acid phosphohydrolase 1 resulting in the release of a phosphate and a diacylglycerol. This reaction can be reversed through a CTP-dependent diacylglycerol kinase. The diacylglycerol reacts in the endoplasmic reticulum with an acyl-CoA through a diacylglycerol O-acyltransferase resulting in the release of coenzyme A and a triacylglycerol. Triacylglycerol metabolism begins with a reaction with water through lipase resulting in the release of a fatty acid, hydrogen ion, and a diacylglycerol. Diacylglycerol then reacts with a lipase 3 resulting in the release of a fatty acid and a monoacylglycerol. Monoacylglycerol reacts with monoglyceride lipase resulting in the release of a fatty acid in glycerol.

## References
PMID 10515935, PMID 16916618, PMID 16267052, PMID 11544256, PMID 8196765, PMID 24374639, PMID 7608137, PMID 1332308, PMID 9169874, PMID 8972579, PMID 8203164, PMID 8408076, PMID 9169867, PMID 9200815